Aminoacyl-tRNA biosynthesis in Mycoplasma capricolum subsp. capricolum (strain California kid / ATCC 27343 / NCTC 10154)
Subsystem of Path2Models BMID000000141063, a genome-scale metabolic model of Mycoplasma capricolum subsp. capricolum (strain California kid / ATCC 27343 / NCTC 10154). It holds 23 reactions and 24 genes.
The model assigns no subsystems; reactions are grouped by the KEGG pathway of their KEGG reaction, so a group may be only a fragment of its pathway. Arrows are two-way because the pipeline did not curate directions.

reaction | equation | compartment | EC | gene rule | PMID
10-Formyltetrahydrofolate:L-methionyl-tRNA N-formyltransferase | (6S)-5,6,7,8-tetrahydrofolate + N-formylmethionyl-tRNA(fMet) <-> 10-formyltetrahydrofolate(2-) + Met-tRNA(Met) | intracellular | 2.1.2.9 | fmt [MCAP_0520] | -
L-Methionine:tRNAMet ligase (AMP-forming) | H(+) + diphosphate(3-) + AMP + Met-tRNA(Met) <-> ATP + L-methionine zwitterion + tRNA(Met) | intracellular | 6.1.1.10 | metG [MCAP_0035] | -
L-Cysteine:tRNA(Cys) ligase (AMP-forming) | H(+) + ATP + L-cysteine zwitterion + tRNA(Cys) <-> diphosphate(3-) + AMP + L-cysteinyl-tRNA(Cys) | intracellular | 6.1.1.16 | cysS [MCAP_0110] | -
L-Isoleucine:tRNA(Ile) ligase (AMP-forming) | H(+) + diphosphate(3-) + AMP + L-isoleucyl-tRNA(Ile) <-> L-isoleucine zwitterion + ATP + tRNA(Ile) | intracellular | 6.1.1.5 | ileS [MCAP_0393] | -
L-Asparagine:tRNA(Asn) ligase (AMP-forming) | H(+) + diphosphate(3-) + AMP + Asn-tRNA(Asn) <-> L-asparagine zwitterion + ATP + tRNA(Asn) | intracellular | 6.1.1.22 | asnS [MCAP_0824] | -
L-Histidine:tRNA(His) ligase (AMP-forming) | H(+) + diphosphate(3-) + AMP + L-histidyl-tRNA(His) <-> L-histidine zwitterion + ATP + tRNA(His) | intracellular | 6.1.1.21 | hisS [MCAP_0324] | -
L-Phenylalanine:tRNA(Ala) ligase (AMP-forming) | H(+) + diphosphate(3-) + AMP + L-phenylalanyl-tRNA(Phe) <-> ATP + tRNA(Phe) + L-phenylalanine | intracellular | 6.1.1.20 | pheS [MCAP_0383] or pheT [MCAP_0384] | -
L-Arginine:tRNA(Arg) ligase (AMP-forming) | 2 H(+) + diphosphate(3-) + AMP + Arg-tRNA(Arg) <-> ATP + L-argininium(1+) + tRNA(Arg) | intracellular | 6.1.1.19 | argS [MCAP_0376] | -
glycine:tRNA(Gly) ligase (AMP-forming) | H(+) + diphosphate(3-) + AMP + glycyl-tRNA(Gly) <-> glycine + ATP + tRNA(Gly) | intracellular | 6.1.1.14 | MCAP_RS04605 [MCAP_0505] | -
L-Aspartate:tRNA(Asp) ligase (AMP-forming) | ATP + L-aspartate(1-) + tRNA(Asp) <-> diphosphate(3-) + AMP + L-aspartyl-tRNA(Asn) | intracellular | 6.1.1.12, 6.1.1.23 | aspS [MCAP_0323] | -
Asp-tRNA(Asn):L-glutamine amido-ligase (ADP-forming) | H2O + ATP + L-glutamine zwitterion + L-aspartyl-tRNA(Asn) <-> 2 H(+) + ADP + L-glutamate + Asn-tRNA(Asn) + phosphate | intracellular | 6.3.5.6 | gatB [MCAP_0709] or MCAP_RS03565 [MCAP_0710] or gatC [MCAP_0711] | -
L-glutamate:tRNA(Glu) ligase (AMP-forming) | ATP + L-glutamate + tRNA(Glu) <-> diphosphate(3-) + AMP + L-glutamyl-tRNA(Glu) | intracellular | 6.1.1.17, 6.1.1.24 | gltX [MCAP_0130] | -
Glu-tRNA(Gln):L-glutamine amido-ligase(ADP-forming) | H2O + ATP + L-glutamine zwitterion + L-glutamyl-tRNA(Glu) <-> 2 H(+) + ADP + L-glutamate + Gln-tRNA(Gln) + phosphate | intracellular | 6.3.5.7 | gatB [MCAP_0709] or MCAP_RS03565 [MCAP_0710] or gatC [MCAP_0711] | -
L-Serine:tRNA(Ser) ligase (AMP-forming) | H(+) + diphosphate(3-) + AMP + L-seryl-tRNA(Ser) <-> ATP + L-serine + tRNA(Ser) | intracellular | 6.1.1.11 | serS [MCAP_0839] | -
L-serine:tRNASec ligase (AMP-forming) | H(+) + ATP + L-serine + tRNA(Sec) <-> diphosphate(3-) + AMP + L-seryl-tRNA(Sec) | intracellular | 6.1.1.11 | serS [MCAP_0839] | -
L-Valine:tRNAVal ligase (AMP-forming) | H(+) + diphosphate(3-) + AMP + L-valyl-tRNA(Val) <-> L-valine zwitterion + ATP + tRNA(Val) | intracellular | 6.1.1.9 | MCAP_RS01310 [MCAP_0258] | -
L-Alanine:tRNA(Ala) ligase (AMP-forming) | H(+) + diphosphate(3-) + AMP + Ala-tRNA(Ala) <-> ATP + L-alanine zwitterion + tRNA(Ala) | intracellular | 6.1.1.7 | alaS [MCAP_0159] | -
L-Lysine:tRNALys ligase (AMP-forming) | H(+) + ATP + L-lysinium(1+) + MNXM95609 <-> diphosphate(3-) + AMP + L-lysyl-tRNA(Lys) | intracellular | 6.1.1.6 | lysS [MCAP_0836] | -
L-Leucine:tRNA(Leu) ligase (AMP-forming) | H(+) + diphosphate(3-) + AMP + Leu-tRNA(Leu) <-> L-leucine zwitterion + ATP + tRNA(Leu) | intracellular | 6.1.1.4 | leuS [MCAP_0659] | -
L-Threonine:tRNA(Thr) ligase (AMP-forming) | H(+) + diphosphate(3-) + AMP + L-threonyl-tRNA(Thr) <-> L-threonine zwitterion + ATP + tRNA(Thr) | intracellular | 6.1.1.3 | thrS [MCAP_0222] | -
L-Tryptophan -tRNA(Trp) ligase (AMP-forming) | H(+) + diphosphate(3-) + AMP + L-tryptophyl-tRNA(Trp) <-> ATP + tRNA(Trp) + L-tryptophan zwitterion | intracellular | 6.1.1.2 | trpS [MCAP_0342] | -
L-Tyrosine:tRNA(Tyr) ligase (AMP-forming) | H(+) + diphosphate(3-) + AMP + L-tyrosyl-tRNA(Tyr) <-> ATP + L-tyrosine zwitterion + tRNA(Tyr) | intracellular | 6.1.1.1 | tyrS [MCAP_0639] | -
L-proline:tRNA(Pro) ligase (AMP-forming) | H(+) + diphosphate(3-) + AMP + L-prolyl-tRNA(Pro) <-> L-proline + ATP + tRNA(Pro) | intracellular | 6.1.1.15 | proS [MCAP_0318] | -

Genes: fmt, ileS, asnS, hisS, pheS, pheT, argS, cysS, MCAP_RS04605, aspS, serS, metG, MCAP_RS01310, alaS, lysS, leuS, thrS, trpS, tyrS, proS, gltX, gatB, MCAP_RS03565, gatC